One subsystem of GCA_000742135.1 (dienerlab/2026_strain_course), a genome-scale metabolic model of an organism or community that the file does not name: 12 reactions and 23 genes.

1. 4-hydroxy-4-methyl-2-oxoglutarate pyruvate-lyase (pyruvate-forming), EC 4.1.3.17
   Parapyruvate <=> 2 Pyruvate  (cytosol)
   Genes: KN046818_1_4551

2. 4-carboxy-4-hydroxy-2-oxoadipate oxaloacetate-lyase (pyruvate-forming), EC 4.1.3.17
   4-Carboxy-4-hydroxy-2-oxoadipate <=> Pyruvate + Oxaloacetate  (cytosol)
   Genes: KN046818_1_4551

3. 4-oxalcitromalate aldolase, EC 4.1.3.17
   4-oxalcitromalate <=> Pyruvate + Oxaloacetate  (cytosol)
   Genes: KN046818_1_4551

4. D-4-Hydroxy-2-oxoglutarate glyoxylate-lyase, EC 4.1.1.112
   (2R)-2-hydroxy-4-oxopentanedioate <=> Pyruvate + Glyoxalate  (cytosol)
   Genes: KN046818_1_114 or KN046818_1_2735 or KN046818_1_4551 or KN046818_1_487 or KN046818_1_488

5. oxaloacetate carboxy-lyase (pyruvate-forming), EC 1.1.1.40
   H+ + Oxaloacetate => CO2 + Pyruvate  (cytosol)
   Genes: KN046818_1_2267 or KN046818_1_2735 or KN046818_1_3810 or KN046818_1_4551 or KN046818_1_487 or KN046818_1_488

6. 2-Hydroxyethylenedicarboxylate carboxy-lyase (pyruvate-forming), EC 4.1.1.112
   H+ + enol-Oxaloacetate => CO2 + Pyruvate  (cytosol)
   Genes: KN046818_1_2735 or KN046818_1_4551 or KN046818_1_487 or KN046818_1_488

7. methyloxaloacetate carboxy-lyase (2-oxobutanoate-forming), EC 4.1.1.112
   H+ + Methyloxaloacetate => CO2 + 2-Oxobutyrate  (cytosol)
   Genes: KN046818_1_2735 or KN046818_1_4551 or KN046818_1_487 or KN046818_1_488

8. 5-carboxymethyl-2-hydroxymuconic-semialdehyde:NAD+ oxidoreductase, EC 1.2.1.60
   H2O + NAD + 5-Carboxymethyl-2-hydroxymuconic semialdehyde <=> 2 H+ + NADH + 5-Carboxymethyl-2-hydroxymuconate  (cytosol)
   Genes: KN046818_1_1027 or KN046818_1_1071 or KN046818_1_1491 or KN046818_1_1497 or KN046818_1_1904 or KN046818_1_1952 or KN046818_1_2089 or KN046818_1_2340 or KN046818_1_2345 or KN046818_1_3190 or KN046818_1_3591 or KN046818_1_374 or KN046818_1_389 or KN046818_1_706

9. 2-Hydroxy-2-hydropyrone-4,6-dicarboxylate lyase (decyclizing), EC 5.5.1.1
   4-Carboxy-2-hydroxymuconate semialdehyde => 2-Hydroxy-2-hydropyrone-4,6-dicarboxylate  (cytosol)
   Genes: KN046818_1_2293

10. rxn03050, EC 4.2.1.83
   H2O + 4-Carboxy-2-hydroxy-cis,cis-muconate => 4-Carboxy-4-hydroxy-2-oxoadipate  (cytosol)
   Genes: KN046818_1_4552

11. 2-Hydroxy-4-oxobutane-1,2,4-tricarboxylate 2,3-hydro-lyase, EC 4.2.1.83
   4-Carboxy-4-hydroxy-2-oxoadipate <=> H2O + 4-Oxalomesaconate  (cytosol)
   Genes: KN046818_1_4552

12. 4-oxalomesaconate keto---enol-isomerase, EC 5.3.2.8
   4-Oxalomesaconate <=> 4-Carboxy-2-hydroxy-cis,cis-muconate  (cytosol)

Subsystem: protocatechuate degradation I (meta-cleavage pathway)